Alanine and aspartate metabolism in Helicobacter pylori Hp A 9
Subsystem of AGORA2 Helicobacter pylori Hp A 9, a genome-scale metabolic model of Helicobacter pylori Hp A 9, version 2.01. It holds 10 reactions and 11 genes.
Reactions are grouped by the subsystem they have in other AGORA2 strains.

1. L-alanine dehydrogenase, EC 1.4.1.1
   L-alanine + H2O + NAD+ → H+ + NADH + Ammonium + Pyruvate  (cytoplasm)
   Genes: 992034.3.1583.peg

2. Alanine Racemase, EC 5.1.1.1
   L-alanine ⇌ D-alanine  (cytoplasm)
   Genes: 992034.3.743.peg
   Rhea 20252; KEGG R00401; MetaNetX MNXR95693

3. D-alanine--D-alanine ligase (EC 6.3.2.4)
   2 D-alanine + ATP → ADP + D-Alanyl-D-alanine + H+ + phosphate  (cytoplasm)
   MetaNetX MNXR614

4. D-Amino acid dehydrogenase, EC 1.4.99.1
   D-alanine + FAD + H2O → FADH2 + Ammonium + Pyruvate  (cytoplasm)
   Genes: AYS31_RS03500
   MetaNetX MNXR82105

5. Argininosuccinate Lyase, EC 4.3.2.1
   N(omega)-(L-Arginino)succinate ⇌ L-arginine + Fumarate  (cytoplasm)
   Genes: 992034.3.1205_25.peg
   Rhea 24023; KEGG R01086; MetaNetX MNXR95948

6. L Aspartate ammonia ligase ADP forming, irreversible
   L-aspartate + ATP + Ammonium → ADP + L-asparagine + H+ + phosphate  (cytoplasm)
   Genes: WP_001197192.1

7. L-Asparagine:hydroxylamine gamma-aspartyltransferase
   L-asparagine + H+ + Hydroxylamine ⇌ L-Aspartylhydroxamate + Ammonium  (cytoplasm)
   Genes: WP_000117382.1

8. L-Asparagine Amidohydrolase / Cyanoamino Acid Metabolism / Nitrogen Metabolism Ec:3.5.1.1 Ec:3.5.1.38
   L-asparagine + H2O → L-aspartate + Ammonium  (cytoplasm)
   Genes: 992034.3.539_15.peg or 992034.3.540_15.peg
   MetaNetX MNXR81754

9. L-aspartase, EC 4.3.1.1
   L-aspartate → Fumarate + Ammonium  (cytoplasm)
   Genes: AYS31_RS05205 or WP_001217475.1
   Rhea 16604; KEGG R00490; MetaNetX MNXR96099

10. Aspartate Transaminase, EC 2.6.1.1
   2-Oxoglutarate + L-aspartate ⇌ L-glutamate + Oxaloacetate  (cytoplasm)
   Genes: 992034.3.1125.peg
   Rhea 21827; KEGG R00355; MetaNetX MNXR96079